One subsystem of E. coli iAF1260 (cslavenc/allofbiologyateth), a genome-scale metabolic model of Escherichia coli str. K-12 substr. MG1655: 44 reactions and 39 genes.

1. acetylornithine deacetylase, EC 3.5.1.16
   N2-Acetyl-L-ornithine + H2O -> Acetate + Ornithine  (cytosol)
   Genes: argE [b3957]

2. ornithine carbamoyltransferase, EC 2.1.3.3
   Carbamoyl phosphate + Ornithine <-> L-Citrulline + H+ + Phosphate  (cytosol)
   Genes: (argI [b4254]) or (argF [b0273])

3. argininosuccinate synthase, EC 6.3.4.5
   L-Aspartate + ATP + L-Citrulline -> AMP + N(omega)-(L-Arginino)succinate + H+ + Diphosphate  (cytosol)
   Genes: argG [b3172]

4. argininosuccinate lyase, EC 4.3.2.1
   N(omega)-(L-Arginino)succinate <-> L-Arginine + Fumarate  (cytosol)
   Genes: argH [b3960]

5. arginine decarboxylase, EC 4.1.1.19
   L-Arginine + H+ -> Agmatine + CO2  (cytosol)
   Genes: adiA [b4117]

6. agmatinase, EC 3.5.3.11
   Agmatine + H2O -> Putrescine + Urea  (cytosol)
   Genes: speB [b2937]

7. Putrescine Transaminase, EC 2.6.1.29
   2-Oxoglutarate + Putrescine -> 4-Aminobutanal + L-Glutamate  (cytosol)
   Genes: patA [b3073]

8. Aminobutyraldehyde dehydrogenase, EC 1.2.1.19
   4-Aminobutanal + H2O + NAD+ -> 4-Aminobutanoate + 2 H+ + NADH  (cytosol)
   Genes: patD [b1444]

9. _4-aminobutyrate transaminase, EC 2.6.1.19
   4-Aminobutanoate + 2-Oxoglutarate -> L-Glutamate + Succinic semialdehyde  (cytosol)
   Genes: (gabT [b2662]) or (puuE [b1302])

10. N-acetylglutamate synthase, EC 2.3.1.1
   Acetyl-CoA + L-Glutamate -> N-Acetyl-L-glutamate + CoA + H+  (cytosol)
   Genes: argA [b2818]

11. acetylglutamate kinase, EC 2.7.2.8
   N-Acetyl-L-glutamate + ATP -> N-Acetyl-L-glutamyl 5-phosphate + ADP  (cytosol)
   Genes: argB [b3959]

12. N-acetyl-g-glutamyl-phosphate reductase, EC 1.2.1.38
   N-Acetyl-L-glutamate 5-semialdehyde + NADP+ + Phosphate <-> N-Acetyl-L-glutamyl 5-phosphate + H+ + NADPH  (cytosol)
   Genes: argC [b3958]

13. acetylornithine transaminase, EC 2.6.1.11
   N2-Acetyl-L-ornithine + 2-Oxoglutarate <-> N-Acetyl-L-glutamate 5-semialdehyde + L-Glutamate  (cytosol)
   Genes: (argD [b3359]) or (astC [b1748])

14. N-acetylornithine deacetylase
   N-Acetyl-L-glutamate 5-semialdehyde + H2O -> Acetate + L-Glutamate 5-semialdehyde  (cytosol)
   Genes: argE [b3957]

15. L-glutamate 5-semialdehyde dehydratase (spontaneous)
   L-Glutamate 5-semialdehyde -> 1-Pyrroline-5-carboxylate + H+ + H2O  (cytosol)
   Genes: none (spontaneous)

16. _1-pyrroline-5-carboxylate dehydrogenase, EC 1.5.1.12
   1-Pyrroline-5-carboxylate + 2 H2O + NAD+ -> L-Glutamate + H+ + NADH  (cytosol)
   Genes: putA [b1014]

17. glutamate 5-kinase, EC 2.7.2.11
   ATP + L-Glutamate -> ADP + L-Glutamate 5-phosphate  (cytosol)
   Genes: proB [b0242]

18. glutamate-5-semialdehyde dehydrogenase, EC 1.2.1.41
   L-Glutamate 5-phosphate + H+ + NADPH -> L-Glutamate 5-semialdehyde + NADP+ + Phosphate  (cytosol)
   Genes: proA [b0243]

19. _2-keto-4-methylthiobutyrate transamination, EC 2.6.1.5, 2.6.1.57
   2-keto-4-methylthiobutyrate + L-Glutamate -> 2-Oxoglutarate + L-Methionine  (cytosol)

20. Succinylornithine transaminase, EC 2.6.1.81
   2-Oxoglutarate + N2-Succinyl-L-ornithine -> L-Glutamate + N2-Succinyl-L-glutamate 5-semialdehyde  (cytosol)
   Genes: astC [b1748]

21. Succinylglutamic semialdehyde dehydrogenase, EC 1.2.1.71
   H2O + NAD+ + N2-Succinyl-L-glutamate 5-semialdehyde -> 2 H+ + NADH + N2-Succinyl-L-glutamate  (cytosol)
   Genes: astD [b1746]

22. Succinylglutamate desuccinylase, EC 3.5.1.96
   H2O + N2-Succinyl-L-glutamate -> L-Glutamate + Succinate  (cytosol)
   Genes: astE [b1744]

23. pyrroline-5-carboxylate reductase, EC 1.5.1.2
   1-Pyrroline-5-carboxylate + 2 H+ + NADPH -> NADP+ + L-Proline  (cytosol)
   Genes: proC [b0386]

24. Proline dehydrogenase, EC 1.5.99.8
   FAD + L-Proline -> 1-Pyrroline-5-carboxylate + FADH2 + H+  (cytosol)
   Genes: putA [b1014]

25. succinate-semialdehyde dehydrogenase (NAD), EC 1.2.1.24
   H2O + NAD+ + Succinic semialdehyde -> 2 H+ + NADH + Succinate  (cytosol)

26. succinate-semialdehyde dehydrogenase (NADP), EC 1.2.1.16
   H2O + NADP+ + Succinic semialdehyde -> 2 H+ + NADPH + Succinate  (cytosol)
   Genes: gabD [b2661]

27. spermidine synthase, EC 2.5.1.16
   S-Adenosylmethioninamine + Putrescine -> 5-Methylthioadenosine + H+ + Spermidine  (cytosol)
   Genes: speE [b0121]

28. methylthioadenosine nucleosidase, EC 3.2.2.16
   5-Methylthioadenosine + H2O -> 5-Methylthio-D-ribose + Adenine  (cytosol)
   Genes: mtn [b0159]

29. _5-methylthioribose kinase, EC 2.7.1.100
   5-Methylthio-D-ribose + ATP -> 5-Methylthio-5-deoxy-D-ribose 1-phosphate + ADP + H+  (cytosol)

30. _5-methylthioribose-1-phosphate isomerase, EC 5.3.1.23
   5-Methylthio-5-deoxy-D-ribose 1-phosphate <-> 5-Methylthio-5-deoxy-D-ribulose 1-phosphate  (cytosol)

31. _5-Methylthio-5-deoxy-D-ribulose 1-phosphate dehydratase, EC 4.2.1.109
   5-Methylthio-5-deoxy-D-ribulose 1-phosphate -> 2,3-diketo-5-methylthio-1-phosphopentane + H2O  (cytosol)

32. _2,3-diketo-5-methylthio-1-phosphopentane degradation reaction
   2,3-diketo-5-methylthio-1-phosphopentane + H2O + O2 -> 2-keto-4-methylthiobutyrate + Formate + 2 H+ + Phosphate  (cytosol)

33. _2,3-diketo-5-methylthio-1-phosphopentane degradation reaction
   2,3-diketo-5-methylthio-1-phosphopentane + 3 H2O + 2 NAD+ -> 2-keto-4-methylthiobutyrate + Formate + 4 H+ + 2 NADH + Phosphate  (cytosol)

34. Glutathionylspermidine synthetase, EC 6.3.1.8
   ATP + Reduced glutathione + Spermidine -> ADP + Glutathionylspermidine + H+ + Phosphate  (cytosol)
   Genes: gss [b2988]

35. Glutathionylspermidine amidase, EC 3.5.1.78
   Glutathionylspermidine + H2O -> Reduced glutathione + Spermidine  (cytosol)
   Genes: gss [b2988]

36. Spermidine acetyltransferase, EC 2.3.1.57
   Acetyl-CoA + Spermidine -> N1-Acetylspermidine + CoA + H+  (cytosol)
   Genes: speG [b1584]

37. Spermidine acetyltransferase (N8), EC 2.3.1.57
   Acetyl-CoA + Spermidine -> CoA + H+ + N8-Acetylspermidine  (cytosol)
   Genes: speG [b1584]

38. Arginine succinyltransferase, EC 2.3.1.109
   L-Arginine + Succinyl-CoA -> CoA + H+ + N2-Succinyl-L-arginine  (cytosol)
   Genes: astA [b1747]

39. Succinylarginine dihydrolase, EC 2.6.1.69
   2 H+ + 2 H2O + N2-Succinyl-L-arginine -> CO2 + 2 Ammonium + N2-Succinyl-L-ornithine  (cytosol)
   Genes: astB [b1745]

40. Ornithine Decarboxylase, EC 4.1.1.17
   H+ + Ornithine -> CO2 + Putrescine  (cytosol)
   Genes: (speC [b2965]) or (speF [b0693])

41. adenosylmethionine decarboxylase, EC 4.1.1.50
   S-Adenosyl-L-methionine + H+ -> S-Adenosylmethioninamine + CO2  (cytosol)
   Genes: speD [b0120]

42. aminopeptidase (pro-gly), EC 3.4.11.2
   H2O + L-Prolinylglycine -> Glycine + L-Proline  (cytosol)
   Genes: (pepD [b0237]) or (pepN [b0932]) or (pepA [b4260]) or (pepB [b2523])

43. arginine decarboxylase, EC 4.1.1.19
   L-Arginine + H+ -> Agmatine + CO2  (periplasm)
   Genes: speA [b2938]

44. carbamoyl-phosphate synthase (glutamine-hydrolysing), EC 6.3.5.5
   2 ATP + L-Glutamine + H2O + Bicarbonate -> 2 ADP + Carbamoyl phosphate + L-Glutamate + 2 H+ + Phosphate  (cytosol)
   Genes: carA [b0032] and carB [b0033]

Subsystem: Arginine and Proline Metabolism